Metabolic pathways - Pseudomonas alvandae B21-020 (part 1 of 9)
KEGG pathway pcas01100
Organism: Pseudomonas alvandae B21-020 (Prokaryotes > Bacteria > other Gammaproteobacteria > Pseudomonas)
The steps and any description are KEGG's general ones. This genome's genes are matched to them by orthology.
Class: Pathway map

[Fatty acid biosynthesis, elongation (module M00083, complete in this genome)]
(1) Acetyl-[acyl-carrier protein] + Malonyl-[acyl-carrier protein] <=> Acetoacetyl-[acp]. Acetyl-[acyl-carrier protein] + Malonyl-[acyl-carrier protein] <=> Acetoacetyl-[acp] + CO2 + Acyl-carrier protein (R04355, EC 2.3.1.179, 2.3.1.41). Catalysed by 3-oxoacyl-[acyl-carrier-protein] synthase I: LOY40_02420, fabB (LOY40_07915), LOY40_14430; 3-oxoacyl-[acyl-carrier-protein] synthase II: LOY40_02405, fabF (LOY40_08285), fabF (LOY40_15840), LOY40_17035.
(2) Acetoacetyl-[acp] <=> (3R)-3-Hydroxybutanoyl-[acyl-carrier protein]. (3R)-3-Hydroxybutanoyl-[acyl-carrier protein] + NADP+ <=> Acetoacetyl-[acp] + NADPH + H+ (R04533, EC 1.1.1.100). Catalysed by 3-oxoacyl-[acyl-carrier protein] reductase: LOY40_01410, fabG (LOY40_02410), LOY40_03485, LOY40_06330, fabG (LOY40_08275), LOY40_08710, LOY40_14495, LOY40_17175.
(3) (3R)-3-Hydroxybutanoyl-[acyl-carrier protein] <=> But-2-enoyl-[acyl-carrier protein]. (3R)-3-Hydroxybutanoyl-[acyl-carrier protein] <=> But-2-enoyl-[acyl-carrier protein] + H2O (R04428, EC 4.2.1.59). Catalysed by 3-hydroxyacyl-[acyl-carrier protein] dehydratase / trans-2-decenoyl-[acyl-carrier protein] isomerase: fabA (LOY40_07920); 3-hydroxyacyl-[acyl-carrier-protein] dehydratase: fabZ (LOY40_23065).
(4) But-2-enoyl-[acyl-carrier protein] <=> Butyryl-[acp]. Butyryl-[acp] + NAD+ <=> But-2-enoyl-[acyl-carrier protein] + NADH + H+ (R04429, EC 1.3.1.9). Catalysed by enoyl-[acyl-carrier protein] reductase I: fabI (LOY40_11825). Alternatively: Butyryl-[acp] + NADP+ <=> But-2-enoyl-[acyl-carrier protein] + NADPH + H+ (R04430, EC 1.3.1.10). Catalysed by enoyl-[acyl-carrier protein] reductase I: fabI.
(5) Butyryl-[acp] + Malonyl-[acyl-carrier protein] <=> 3-Oxohexanoyl-[acp]. Butyryl-[acp] + Malonyl-[acyl-carrier protein] <=> 3-Oxohexanoyl-[acp] + CO2 + Acyl-carrier protein (R04952, EC 2.3.1.179, 2.3.1.41). Catalysed by 3-oxoacyl-[acyl-carrier-protein] synthase I: LOY40_02420, fabB, LOY40_14430; 3-oxoacyl-[acyl-carrier-protein] synthase II: LOY40_02405, fabF, LOY40_17035.
(6) 3-Oxohexanoyl-[acp] <=> (3R)-3-Hydroxyhexanoyl-[acyl-carrier protein]. (3R)-3-Hydroxyhexanoyl-[acyl-carrier protein] + NADP+ <=> 3-Oxohexanoyl-[acp] + NADPH + H+ (R04953, EC 1.1.1.100). Catalysed by 3-oxoacyl-[acyl-carrier protein] reductase: LOY40_01410, fabG, LOY40_03485, LOY40_06330, LOY40_08710, LOY40_14495, LOY40_17175.
(7) (3R)-3-Hydroxyhexanoyl-[acyl-carrier protein] <=> trans-Hex-2-enoyl-[acp]. (3R)-3-Hydroxyhexanoyl-[acyl-carrier protein] <=> trans-Hex-2-enoyl-[acp] + H2O (R04954, EC 4.2.1.59). Catalysed by 3-hydroxyacyl-[acyl-carrier protein] dehydratase / trans-2-decenoyl-[acyl-carrier protein] isomerase: fabA; 3-hydroxyacyl-[acyl-carrier-protein] dehydratase: fabZ.
(8) trans-Hex-2-enoyl-[acp] <=> Hexanoyl-[acp]. Hexanoyl-[acp] + NAD+ <=> trans-Hex-2-enoyl-[acp] + NADH + H+ (R04955, EC 1.3.1.9). Catalysed by enoyl-[acyl-carrier protein] reductase I: fabI. Alternatively: Hexanoyl-[acp] + NADP+ <=> trans-Hex-2-enoyl-[acp] + NADPH + H+ (R04956, EC 1.3.1.10). Catalysed by enoyl-[acyl-carrier protein] reductase I: fabI.
(9) Hexanoyl-[acp] + Malonyl-[acyl-carrier protein] <=> 3-Oxooctanoyl-[acp]. Hexanoyl-[acp] + Malonyl-[acyl-carrier protein] <=> 3-Oxooctanoyl-[acp] + CO2 + Acyl-carrier protein (R04957, EC 2.3.1.179, 2.3.1.41). Catalysed by 3-oxoacyl-[acyl-carrier-protein] synthase I: LOY40_02420, fabB, LOY40_14430; 3-oxoacyl-[acyl-carrier-protein] synthase II: LOY40_02405, fabF, LOY40_17035.
(10) 3-Oxooctanoyl-[acp] <=> (3R)-3-Hydroxyoctanoyl-[acyl-carrier protein]. (3R)-3-Hydroxyoctanoyl-[acyl-carrier protein] + NADP+ <=> 3-Oxooctanoyl-[acp] + NADPH + H+ (R04536, EC 1.1.1.100). Catalysed by 3-oxoacyl-[acyl-carrier protein] reductase: LOY40_01410, fabG, LOY40_03485, LOY40_06330, LOY40_08710, LOY40_14495, LOY40_17175.
(11) (3R)-3-Hydroxyoctanoyl-[acyl-carrier protein] <=> trans-Oct-2-enoyl-[acp]. (3R)-3-Hydroxyoctanoyl-[acyl-carrier protein] <=> trans-Oct-2-enoyl-[acp] + H2O (R04537, EC 4.2.1.59). Catalysed by 3-hydroxyacyl-[acyl-carrier protein] dehydratase / trans-2-decenoyl-[acyl-carrier protein] isomerase: fabA; 3-hydroxyacyl-[acyl-carrier-protein] dehydratase: fabZ.
(12) trans-Oct-2-enoyl-[acp] <=> Octanoyl-[acp]. Octanoyl-[acp] + NAD+ <=> trans-Oct-2-enoyl-[acp] + NADH + H+ (R04958, EC 1.3.1.9). Catalysed by enoyl-[acyl-carrier protein] reductase I: fabI. Alternatively: Octanoyl-[acp] + NADP+ <=> trans-Oct-2-enoyl-[acp] + NADPH + H+ (R04959, EC 1.3.1.10). Catalysed by enoyl-[acyl-carrier protein] reductase I: fabI.
(13) Octanoyl-[acp] + Malonyl-[acyl-carrier protein] <=> 3-Oxodecanoyl-[acp]. Octanoyl-[acp] + Malonyl-[acyl-carrier protein] <=> 3-Oxodecanoyl-[acp] + CO2 + Acyl-carrier protein (R04960, EC 2.3.1.179, 2.3.1.41). Catalysed by 3-oxoacyl-[acyl-carrier-protein] synthase I: LOY40_02420, fabB, LOY40_14430; 3-oxoacyl-[acyl-carrier-protein] synthase II: LOY40_02405, fabF, LOY40_17035.
(14) 3-Oxodecanoyl-[acp] <=> (3R)-3-Hydroxydecanoyl-[acyl-carrier protein]. (3R)-3-Hydroxydecanoyl-[acyl-carrier protein] + NADP+ <=> 3-Oxodecanoyl-[acp] + NADPH (R04534, EC 1.1.1.100). Catalysed by 3-oxoacyl-[acyl-carrier protein] reductase: LOY40_01410, fabG, LOY40_03485, LOY40_06330, LOY40_08710, LOY40_14495, LOY40_17175.
(15) (3R)-3-Hydroxydecanoyl-[acyl-carrier protein] <=> trans-Dec-2-enoyl-[acp]. (3R)-3-Hydroxydecanoyl-[acyl-carrier protein] <=> trans-Dec-2-enoyl-[acp] + H2O (R04535, EC 4.2.1.59). Catalysed by 3-hydroxyacyl-[acyl-carrier protein] dehydratase / trans-2-decenoyl-[acyl-carrier protein] isomerase: fabA; 3-hydroxyacyl-[acyl-carrier-protein] dehydratase: fabZ.
(16) trans-Dec-2-enoyl-[acp] <=> Decanoyl-[acp]. Decanoyl-[acp] + NAD+ <=> trans-Dec-2-enoyl-[acp] + NADH + H+ (R04961, EC 1.3.1.9). Catalysed by enoyl-[acyl-carrier protein] reductase I: fabI. Alternatively: Decanoyl-[acp] + NADP+ <=> trans-Dec-2-enoyl-[acp] + NADPH + H+ (R04962, EC 1.3.1.10). Catalysed by enoyl-[acyl-carrier protein] reductase I: fabI.
(17) Decanoyl-[acp] + Malonyl-[acyl-carrier protein] <=> 3-Oxododecanoyl-[acp]. Decanoyl-[acp] + Malonyl-[acyl-carrier protein] <=> 3-Oxododecanoyl-[acp] + CO2 + Acyl-carrier protein (R04963, EC 2.3.1.179, 2.3.1.41). Catalysed by 3-oxoacyl-[acyl-carrier-protein] synthase I: LOY40_02420, fabB, LOY40_14430; 3-oxoacyl-[acyl-carrier-protein] synthase II: LOY40_02405, fabF, LOY40_17035.
(18) 3-Oxododecanoyl-[acp] <=> (3R)-3-Hydroxydodecanoyl-[acyl-carrier protein]. (3R)-3-Hydroxydodecanoyl-[acyl-carrier protein] + NADP+ <=> 3-Oxododecanoyl-[acp] + NADPH + H+ (R04964, EC 1.1.1.100). Catalysed by 3-oxoacyl-[acyl-carrier protein] reductase: LOY40_01410, fabG, LOY40_03485, LOY40_06330, LOY40_08710, LOY40_14495, LOY40_17175.
(19) (3R)-3-Hydroxydodecanoyl-[acyl-carrier protein] <=> trans-Dodec-2-enoyl-[acp]. (3R)-3-Hydroxydodecanoyl-[acyl-carrier protein] <=> trans-Dodec-2-enoyl-[acp] + H2O (R04965, EC 4.2.1.59). Catalysed by 3-hydroxyacyl-[acyl-carrier protein] dehydratase / trans-2-decenoyl-[acyl-carrier protein] isomerase: fabA; 3-hydroxyacyl-[acyl-carrier-protein] dehydratase: fabZ.
(20) trans-Dodec-2-enoyl-[acp] <=> Dodecanoyl-[acyl-carrier protein]. Dodecanoyl-[acyl-carrier protein] + NAD+ <=> trans-Dodec-2-enoyl-[acp] + NADH + H+ (R04724, EC 1.3.1.9). Catalysed by enoyl-[acyl-carrier protein] reductase I: fabI. Alternatively: Dodecanoyl-[acyl-carrier protein] + NADP+ <=> trans-Dodec-2-enoyl-[acp] + NADPH + H+ (R04725, EC 1.3.1.10). Catalysed by enoyl-[acyl-carrier protein] reductase I: fabI.
(21) Dodecanoyl-[acyl-carrier protein] + Malonyl-[acyl-carrier protein] <=> 3-Oxotetradecanoyl-[acp]. Dodecanoyl-[acyl-carrier protein] + Malonyl-[acyl-carrier protein] <=> 3-Oxotetradecanoyl-[acp] + CO2 + Acyl-carrier protein (R04726, EC 2.3.1.179, 2.3.1.41). Catalysed by 3-oxoacyl-[acyl-carrier-protein] synthase I: LOY40_02420, fabB, LOY40_14430; 3-oxoacyl-[acyl-carrier-protein] synthase II: LOY40_02405, fabF, LOY40_17035.
(22) 3-Oxotetradecanoyl-[acp] <=> (3R)-3-Hydroxytetradecanoyl-[acyl-carrier protein]. (3R)-3-Hydroxytetradecanoyl-[acyl-carrier protein] + NADP+ <=> 3-Oxotetradecanoyl-[acp] + NADPH + H+ (R04566, EC 1.1.1.100). Catalysed by 3-oxoacyl-[acyl-carrier protein] reductase: LOY40_01410, fabG, LOY40_03485, LOY40_06330, LOY40_08710, LOY40_14495, LOY40_17175.
(23) (3R)-3-Hydroxytetradecanoyl-[acyl-carrier protein] <=> trans-Tetradec-2-enoyl-[acp]. (3R)-3-Hydroxytetradecanoyl-[acyl-carrier protein] <=> trans-Tetradec-2-enoyl-[acp] + H2O (R04568, EC 4.2.1.59). Catalysed by 3-hydroxyacyl-[acyl-carrier protein] dehydratase / trans-2-decenoyl-[acyl-carrier protein] isomerase: fabA; 3-hydroxyacyl-[acyl-carrier-protein] dehydratase: fabZ.
(24) trans-Tetradec-2-enoyl-[acp] <=> Tetradecanoyl-[acp]. Tetradecanoyl-[acp] + NAD+ <=> trans-Tetradec-2-enoyl-[acp] + NADH + H+ (R04966, EC 1.3.1.9). Catalysed by enoyl-[acyl-carrier protein] reductase I: fabI. Alternatively: Tetradecanoyl-[acp] + NADP+ <=> trans-Tetradec-2-enoyl-[acp] + NADPH + H+ (R04967, EC 1.3.1.10). Catalysed by enoyl-[acyl-carrier protein] reductase I: fabI.
(25) Tetradecanoyl-[acp] + Malonyl-[acyl-carrier protein] <=> 3-Oxohexadecanoyl-[acp]. Tetradecanoyl-[acp] + Malonyl-[acyl-carrier protein] <=> 3-Oxohexadecanoyl-[acp] + CO2 + Acyl-carrier protein (R04968, EC 2.3.1.179, 2.3.1.41). Catalysed by 3-oxoacyl-[acyl-carrier-protein] synthase I: LOY40_02420, fabB, LOY40_14430; 3-oxoacyl-[acyl-carrier-protein] synthase II: LOY40_02405, fabF, LOY40_17035.
(26) 3-Oxohexadecanoyl-[acp] <=> (3R)-3-Hydroxypalmitoyl-[acyl-carrier protein]. (3R)-3-Hydroxypalmitoyl-[acyl-carrier protein] + NADP+ <=> 3-Oxohexadecanoyl-[acp] + NADPH + H+ (R04543, EC 1.1.1.100). Catalysed by 3-oxoacyl-[acyl-carrier protein] reductase: LOY40_01410, fabG, LOY40_03485, LOY40_06330, LOY40_08710, LOY40_14495, LOY40_17175.
(27) (3R)-3-Hydroxypalmitoyl-[acyl-carrier protein] <=> trans-Hexadec-2-enoyl-[acp]. (3R)-3-Hydroxypalmitoyl-[acyl-carrier protein] <=> trans-Hexadec-2-enoyl-[acp] + H2O (R04544, EC 4.2.1.59). Catalysed by 3-hydroxyacyl-[acyl-carrier protein] dehydratase / trans-2-decenoyl-[acyl-carrier protein] isomerase: fabA; 3-hydroxyacyl-[acyl-carrier-protein] dehydratase: fabZ.
(28) trans-Hexadec-2-enoyl-[acp] <=> Hexadecanoyl-[acp]. Hexadecanoyl-[acp] + NAD+ <=> trans-Hexadec-2-enoyl-[acp] + NADH + H+ (R04969, EC 1.3.1.9). Catalysed by enoyl-[acyl-carrier protein] reductase I: fabI. Alternatively: Hexadecanoyl-[acp] + NADP+ <=> trans-Hexadec-2-enoyl-[acp] + NADPH + H+ (R04970, EC 1.3.1.10). Catalysed by enoyl-[acyl-carrier protein] reductase I: fabI.

[beta-Oxidation (module M00087, complete in this genome)]
(1) Palmitoyl-CoA <=> trans-Hexadec-2-enoyl-CoA. Palmitoyl-CoA + FAD <=> trans-Hexadec-2-enoyl-CoA + FADH2 (R01279, EC 1.3.8.7, 1.3.8.8, 1.3.99.-). Catalysed by acyl-CoA dehydrogenase: LOY40_10205; long-chain-acyl-CoA dehydrogenase: LOY40_04940; acyl-CoA dehydrogenase: LOY40_08135.
(2) trans-Hexadec-2-enoyl-CoA <=> (S)-3-Hydroxyhexadecanoyl-CoA. (S)-3-Hydroxyhexadecanoyl-CoA <=> trans-Hexadec-2-enoyl-CoA + H2O (R04738, EC 4.2.1.17). Catalysed by enoyl-CoA hydratase: LOY40_14185; 3-hydroxyacyl-CoA dehydrogenase / enoyl-CoA hydratase / 3-hydroxybutyryl-CoA epimerase: LOY40_08510; 3-hydroxyacyl-CoA dehydrogenase / enoyl-CoA hydratase / 3-hydroxybutyryl-CoA epimerase / enoyl-CoA isomerase: fadB (LOY40_09305).
(3) (S)-3-Hydroxyhexadecanoyl-CoA <=> 3-Oxopalmitoyl-CoA. (S)-3-Hydroxyhexadecanoyl-CoA + NAD+ <=> 3-Oxopalmitoyl-CoA + NADH + H+ (R04737, EC 1.1.1.35). Catalysed by 3-hydroxyacyl-CoA dehydrogenase / enoyl-CoA hydratase / 3-hydroxybutyryl-CoA epimerase: LOY40_08510; 3-hydroxyacyl-CoA dehydrogenase / enoyl-CoA hydratase / 3-hydroxybutyryl-CoA epimerase / enoyl-CoA isomerase: fadB.
(4) 3-Oxopalmitoyl-CoA <=> Tetradecanoyl-CoA + Acetyl-CoA. Tetradecanoyl-CoA + Acetyl-CoA <=> CoA + 3-Oxopalmitoyl-CoA (R03991, EC 2.3.1.16). Catalysed by acetyl-CoA acyltransferase: fadA (LOY40_09310), LOY40_20625.
(5) Tetradecanoyl-CoA <=> trans-Tetradec-2-enoyl-CoA. Tetradecanoyl-CoA + FAD <=> trans-Tetradec-2-enoyl-CoA + FADH2 (R03990, EC 1.3.8.7, 1.3.8.8, 1.3.99.-). Catalysed by acyl-CoA dehydrogenase: LOY40_10205; long-chain-acyl-CoA dehydrogenase: LOY40_04940; acyl-CoA dehydrogenase: LOY40_08135.
(6) trans-Tetradec-2-enoyl-CoA <=> (S)-3-Hydroxytetradecanoyl-CoA. (S)-3-Hydroxytetradecanoyl-CoA <=> trans-Tetradec-2-enoyl-CoA + H2O (R04740, EC 4.2.1.17). Catalysed by enoyl-CoA hydratase: LOY40_14185; 3-hydroxyacyl-CoA dehydrogenase / enoyl-CoA hydratase / 3-hydroxybutyryl-CoA epimerase: LOY40_08510; 3-hydroxyacyl-CoA dehydrogenase / enoyl-CoA hydratase / 3-hydroxybutyryl-CoA epimerase / enoyl-CoA isomerase: fadB.
(7) (S)-3-Hydroxytetradecanoyl-CoA <=> 3-Oxotetradecanoyl-CoA. (S)-3-Hydroxytetradecanoyl-CoA + NAD+ <=> 3-Oxotetradecanoyl-CoA + NADH (R04739, EC 1.1.1.35). Catalysed by 3-hydroxyacyl-CoA dehydrogenase / enoyl-CoA hydratase / 3-hydroxybutyryl-CoA epimerase: LOY40_08510; 3-hydroxyacyl-CoA dehydrogenase / enoyl-CoA hydratase / 3-hydroxybutyryl-CoA epimerase / enoyl-CoA isomerase: fadB.
(8) 3-Oxotetradecanoyl-CoA <=> Lauroyl-CoA + Acetyl-CoA. Lauroyl-CoA + Acetyl-CoA <=> CoA + 3-Oxotetradecanoyl-CoA (R03858, EC 2.3.1.16). Catalysed by acetyl-CoA acyltransferase: fadA, LOY40_20625.
(9) Lauroyl-CoA <=> 2-trans-Dodecenoyl-CoA. Lauroyl-CoA + FAD <=> 2-trans-Dodecenoyl-CoA + FADH2 (R03857, EC 1.3.8.7, 1.3.8.8, 1.3.99.-). Catalysed by acyl-CoA dehydrogenase: LOY40_10205; long-chain-acyl-CoA dehydrogenase: LOY40_04940; acyl-CoA dehydrogenase: LOY40_08135.
(10) 2-trans-Dodecenoyl-CoA <=> (S)-3-Hydroxydodecanoyl-CoA. (S)-3-Hydroxydodecanoyl-CoA <=> 2-trans-Dodecenoyl-CoA + H2O (R04170, EC 4.2.1.17). Catalysed by enoyl-CoA hydratase: LOY40_14185; 3-hydroxyacyl-CoA dehydrogenase / enoyl-CoA hydratase / 3-hydroxybutyryl-CoA epimerase: LOY40_08510; 3-hydroxyacyl-CoA dehydrogenase / enoyl-CoA hydratase / 3-hydroxybutyryl-CoA epimerase / enoyl-CoA isomerase: fadB.
(11) (S)-3-Hydroxydodecanoyl-CoA <=> 3-Oxododecanoyl-CoA. (S)-3-Hydroxydodecanoyl-CoA + NAD+ <=> 3-Oxododecanoyl-CoA + NADH + H+ (R04741, EC 1.1.1.35). Catalysed by 3-hydroxyacyl-CoA dehydrogenase / enoyl-CoA hydratase / 3-hydroxybutyryl-CoA epimerase: LOY40_08510; 3-hydroxyacyl-CoA dehydrogenase / enoyl-CoA hydratase / 3-hydroxybutyryl-CoA epimerase / enoyl-CoA isomerase: fadB.
(12) 3-Oxododecanoyl-CoA <=> Decanoyl-CoA + Acetyl-CoA. Decanoyl-CoA + Acetyl-CoA <=> CoA + 3-Oxododecanoyl-CoA (R04742, EC 2.3.1.16). Catalysed by acetyl-CoA acyltransferase: fadA, LOY40_20625.
(13) Decanoyl-CoA <=> trans-Dec-2-enoyl-CoA. Decanoyl-CoA + FAD <=> trans-Dec-2-enoyl-CoA + FADH2 (R04754, EC 1.3.8.7, 1.3.8.8, 1.3.99.-). Catalysed by acyl-CoA dehydrogenase: LOY40_10205; long-chain-acyl-CoA dehydrogenase: LOY40_04940; acyl-CoA dehydrogenase: LOY40_08135.
(14) trans-Dec-2-enoyl-CoA <=> (S)-Hydroxydecanoyl-CoA. (S)-Hydroxydecanoyl-CoA <=> trans-Dec-2-enoyl-CoA + H2O (R04744, EC 4.2.1.17). Catalysed by enoyl-CoA hydratase: LOY40_14185; 3-hydroxyacyl-CoA dehydrogenase / enoyl-CoA hydratase / 3-hydroxybutyryl-CoA epimerase: LOY40_08510; 3-hydroxyacyl-CoA dehydrogenase / enoyl-CoA hydratase / 3-hydroxybutyryl-CoA epimerase / enoyl-CoA isomerase: fadB.
(15) (S)-Hydroxydecanoyl-CoA <=> 3-Oxodecanoyl-CoA. Reaction R04743. No gene is listed for this step.
(16) 3-Oxodecanoyl-CoA <=> Octanoyl-CoA + Acetyl-CoA. Octanoyl-CoA + Acetyl-CoA <=> CoA + 3-Oxodecanoyl-CoA (R03778, EC 2.3.1.16). Catalysed by acetyl-CoA acyltransferase: fadA, LOY40_20625.
(17) Octanoyl-CoA <=> trans-Oct-2-enoyl-CoA. Octanoyl-CoA + FAD <=> trans-Oct-2-enoyl-CoA + FADH2 (R03777, EC 1.3.8.7, 1.3.8.8, 1.3.99.-). Catalysed by acyl-CoA dehydrogenase: LOY40_10205; long-chain-acyl-CoA dehydrogenase: LOY40_04940; acyl-CoA dehydrogenase: LOY40_08135.
(18) trans-Oct-2-enoyl-CoA <=> (S)-3-Hydroxyoctanoyl-CoA. (S)-3-Hydroxyoctanoyl-CoA <=> trans-Oct-2-enoyl-CoA + H2O (R04746, EC 4.2.1.17). Catalysed by enoyl-CoA hydratase: LOY40_14185; 3-hydroxyacyl-CoA dehydrogenase / enoyl-CoA hydratase / 3-hydroxybutyryl-CoA epimerase: LOY40_08510; 3-hydroxyacyl-CoA dehydrogenase / enoyl-CoA hydratase / 3-hydroxybutyryl-CoA epimerase / enoyl-CoA isomerase: fadB.
(19) (S)-3-Hydroxyoctanoyl-CoA <=> 3-Oxooctanoyl-CoA. (S)-3-Hydroxyoctanoyl-CoA + NAD+ <=> 3-Oxooctanoyl-CoA + NADH + H+ (R04745, EC 1.1.1.35). Catalysed by 3-hydroxyacyl-CoA dehydrogenase / enoyl-CoA hydratase / 3-hydroxybutyryl-CoA epimerase: LOY40_08510; 3-hydroxyacyl-CoA dehydrogenase / enoyl-CoA hydratase / 3-hydroxybutyryl-CoA epimerase / enoyl-CoA isomerase: fadB.
(20) 3-Oxooctanoyl-CoA <=> Hexanoyl-CoA + Acetyl-CoA. Hexanoyl-CoA + Acetyl-CoA <=> CoA + 3-Oxooctanoyl-CoA (R04747, EC 2.3.1.16). Catalysed by acetyl-CoA acyltransferase: fadA, LOY40_20625.
(21) Hexanoyl-CoA <=> trans-Hex-2-enoyl-CoA. Hexanoyl-CoA + FAD <=> trans-Hex-2-enoyl-CoA + FADH2 (R04751, EC 1.3.8.1, 1.3.8.7, 1.3.8.8, 1.3.99.-). Catalysed by butyryl-CoA dehydrogenase: LOY40_14180; acyl-CoA dehydrogenase: LOY40_10205; long-chain-acyl-CoA dehydrogenase: LOY40_04940; acyl-CoA dehydrogenase: LOY40_08135.
(22) trans-Hex-2-enoyl-CoA <=> (S)-Hydroxyhexanoyl-CoA. (S)-Hydroxyhexanoyl-CoA <=> trans-Hex-2-enoyl-CoA + H2O (R04749, EC 4.2.1.17). Catalysed by enoyl-CoA hydratase: LOY40_14185; 3-hydroxyacyl-CoA dehydrogenase / enoyl-CoA hydratase / 3-hydroxybutyryl-CoA epimerase: LOY40_08510; 3-hydroxyacyl-CoA dehydrogenase / enoyl-CoA hydratase / 3-hydroxybutyryl-CoA epimerase / enoyl-CoA isomerase: fadB.
(23) (S)-Hydroxyhexanoyl-CoA <=> 3-Oxohexanoyl-CoA. (S)-Hydroxyhexanoyl-CoA + NAD+ <=> 3-Oxohexanoyl-CoA + NADH + H+ (R04748, EC 1.1.1.35). Catalysed by 3-hydroxyacyl-CoA dehydrogenase / enoyl-CoA hydratase / 3-hydroxybutyryl-CoA epimerase: LOY40_08510; 3-hydroxyacyl-CoA dehydrogenase / enoyl-CoA hydratase / 3-hydroxybutyryl-CoA epimerase / enoyl-CoA isomerase: fadB.
(24) 3-Oxohexanoyl-CoA <=> Butanoyl-CoA + Acetyl-CoA. Acetyl-CoA + Butanoyl-CoA <=> CoA + 3-Oxohexanoyl-CoA (R01177, EC 2.3.1.16, 2.3.1.9). Catalysed by acetyl-CoA C-acetyltransferase: LOY40_03490, LOY40_08505, LOY40_10450, LOY40_14175; acetyl-CoA acyltransferase: fadA, LOY40_20625.
(25) Butanoyl-CoA <=> Crotonoyl-CoA. Butanoyl-CoA + FAD <=> FADH2 + Crotonoyl-CoA (R01175, EC 1.3.8.1, 1.3.8.7, 1.3.99.-). Catalysed by butyryl-CoA dehydrogenase: LOY40_14180; acyl-CoA dehydrogenase: LOY40_10205; acyl-CoA dehydrogenase: LOY40_08135.
(26) Crotonoyl-CoA <=> (S)-3-Hydroxybutanoyl-CoA. (S)-3-Hydroxybutanoyl-CoA <=> Crotonoyl-CoA + H2O (R03026, EC 4.2.1.17). Catalysed by enoyl-CoA hydratase: LOY40_14185; 3-hydroxyacyl-CoA dehydrogenase / enoyl-CoA hydratase / 3-hydroxybutyryl-CoA epimerase: LOY40_08510; 3-hydroxyacyl-CoA dehydrogenase / enoyl-CoA hydratase / 3-hydroxybutyryl-CoA epimerase / enoyl-CoA isomerase: fadB.
(27) (S)-3-Hydroxybutanoyl-CoA <=> Acetoacetyl-CoA. (S)-3-Hydroxybutanoyl-CoA + NAD+ <=> Acetoacetyl-CoA + NADH + H+ (R01975, EC 1.1.1.35). Catalysed by 3-hydroxyacyl-CoA dehydrogenase / enoyl-CoA hydratase / 3-hydroxybutyryl-CoA epimerase: LOY40_08510; 3-hydroxyacyl-CoA dehydrogenase / enoyl-CoA hydratase / 3-hydroxybutyryl-CoA epimerase / enoyl-CoA isomerase: fadB.
(28) Acetoacetyl-CoA <=> Acetyl-CoA. 2 Acetyl-CoA <=> CoA + Acetoacetyl-CoA (R00238, EC 2.3.1.16, 2.3.1.9). Catalysed by acetyl-CoA C-acetyltransferase: LOY40_03490, LOY40_08505, LOY40_10450, LOY40_14175; acetyl-CoA acyltransferase: fadA, LOY40_20625.

[Citrate cycle (TCA cycle, Krebs cycle) (module M00009, complete in this genome)]
(1) Acetyl-CoA + Oxaloacetate <=> Citrate. Citrate + CoA <=> Acetyl-CoA + H2O + Oxaloacetate (R00351, EC 2.3.3.1, 2.3.3.5). Catalysed by citrate synthase: gltA (LOY40_07815), LOY40_16240; 2-methylcitrate synthase: prpC (LOY40_08770).
(2) Citrate <=> Isocitrate. Citrate <=> cis-Aconitate + H2O (R01325, EC 4.2.1.3). Catalysed by aconitate hydratase: acnA (LOY40_09250); aconitate hydratase 2 / 2-methylisocitrate dehydratase: acnB (LOY40_11750). Then: Isocitrate <=> cis-Aconitate + H2O (R01900, EC 4.2.1.3). Catalysed by aconitate hydratase: acnA; aconitate hydratase 2 / 2-methylisocitrate dehydratase: acnB. Alternatively: Citrate <=> Isocitrate (R01324, EC 4.2.1.3). Catalysed by aconitate hydratase: acnA; aconitate hydratase 2 / 2-methylisocitrate dehydratase: acnB.
(3) Isocitrate <=> 2-Oxoglutarate. Isocitrate + NADP+ <=> Oxalosuccinate + NADPH + H+ (R01899, EC 1.1.1.42). Catalysed by isocitrate dehydrogenase: icd (LOY40_18615), LOY40_18620. Then: Oxalosuccinate <=> 2-Oxoglutarate + CO2 (R00268, EC 1.1.1.42). Catalysed by isocitrate dehydrogenase: icd, LOY40_18620. Alternatively: Isocitrate + NADP+ <=> 2-Oxoglutarate + CO2 + NADPH + H+ (R00267, EC 1.1.1.42). Catalysed by isocitrate dehydrogenase: icd, LOY40_18620.
(4) 2-Oxoglutarate + Enzyme N6-(lipoyl)lysine => [Dihydrolipoyllysine-residue succinyltransferase] S-succinyldihydrolipoyllysine. 2-Oxoglutarate + Thiamin diphosphate <=> 3-Carboxy-1-hydroxypropyl-ThPP + CO2 (R00621, EC 1.2.4.2). Catalysed by 2-oxoglutarate dehydrogenase E1 component: LOY40_07840. Then: 3-Carboxy-1-hydroxypropyl-ThPP + Enzyme N6-(lipoyl)lysine <=> [Dihydrolipoyllysine-residue succinyltransferase] S-succinyldihydrolipoyllysine + Thiamin diphosphate (R03316, EC 1.2.4.2). Catalysed by 2-oxoglutarate dehydrogenase E1 component: LOY40_07840. Alternatively: 2-Oxoglutarate + Enzyme N6-(lipoyl)lysine <=> [Dihydrolipoyllysine-residue succinyltransferase] S-succinyldihydrolipoyllysine + CO2 (R01700, EC 1.2.4.2). Catalysed by 2-oxoglutarate dehydrogenase E1 component: LOY40_07840.
(5) [Dihydrolipoyllysine-residue succinyltransferase] S-succinyldihydrolipoyllysine => Succinyl-CoA + Enzyme N6-(dihydrolipoyl)lysine. Succinyl-CoA + Enzyme N6-(dihydrolipoyl)lysine <=> CoA + [Dihydrolipoyllysine-residue succinyltransferase] S-succinyldihydrolipoyllysine (R02570, EC 2.3.1.61). Catalysed by 2-oxoglutarate dehydrogenase E2 component (dihydrolipoamide succinyltransferase): odhB (LOY40_07845).
(6) Enzyme N6-(dihydrolipoyl)lysine <=> Enzyme N6-(lipoyl)lysine. Enzyme N6-(dihydrolipoyl)lysine + NAD+ <=> Enzyme N6-(lipoyl)lysine + NADH + H+ (R07618, EC 1.8.1.4). Catalysed by dihydrolipoyl dehydrogenase: lpdA (LOY40_07850), lpdA (LOY40_10895), lpdA (LOY40_29055).
(7) Succinyl-CoA <=> Succinate. ATP + Succinate + CoA <=> ADP + Orthophosphate + Succinyl-CoA (R00405, EC 6.2.1.5). Catalysed by succinyl-CoA synthetase alpha subunit: sucD (LOY40_07860); succinyl-CoA synthetase beta subunit: sucC (LOY40_07855). Alternatively: Succinyl-CoA + Acetate <=> Acetyl-CoA + Succinate (R10343, EC 2.8.3.18). Catalysed by succinyl-CoA:acetate CoA-transferase: LOY40_00745.
(8) Succinate <=> Fumarate. Quinone + Succinate <=> Hydroquinone + Fumarate (R02164, EC 1.3.5.1). Catalysed by succinate dehydrogenase flavoprotein subunit: sdhA (LOY40_07830); succinate dehydrogenase iron-sulfur subunit: LOY40_07835; succinate dehydrogenase cytochrome b subunit: sdhC (LOY40_07820); succinate dehydrogenase membrane anchor subunit: sdhD (LOY40_07825).
(9) Fumarate <=> (S)-Malate. (S)-Malate <=> Fumarate + H2O (R01082, EC 4.2.1.2). Catalysed by fumarate hydratase, class I: LOY40_05770; fumarate hydratase, class II: LOY40_20610.
(10) (S)-Malate <=> Oxaloacetate. (S)-Malate + Quinone <=> Oxaloacetate + Hydroquinone (R00361, EC 1.1.5.4). Catalysed by malate dehydrogenase (quinone): mqo (LOY40_14615), mqo (LOY40_24045).

[Tetrahydrofolate biosynthesis, GTP => THF (module M00126, complete in this genome)]
(1) GTP <=> Formamidopyrimidine nucleoside triphosphate. GTP + H2O <=> Formamidopyrimidine nucleoside triphosphate (R00428, EC 3.5.4.16). Catalysed by GTP cyclohydrolase IA: folE (LOY40_04585), folE (LOY40_07380); GTP cyclohydrolase IB: folE2 (LOY40_29000).
(2) Formamidopyrimidine nucleoside triphosphate <=> 2,5-Diaminopyrimidine nucleoside triphosphate. Formamidopyrimidine nucleoside triphosphate + H2O <=> 2,5-Diaminopyrimidine nucleoside triphosphate + Formate (R05046, EC 3.5.4.16). Catalysed by GTP cyclohydrolase IA: folE; GTP cyclohydrolase IB: folE2.
(3) 2,5-Diaminopyrimidine nucleoside triphosphate <=> 2,5-Diamino-6-(5'-triphosphoryl-3',4'-trihydroxy-2'-oxopentyl)-amino-4-oxopyrimidine (R05048, EC 3.5.4.16). Catalysed by GTP cyclohydrolase IA: folE; GTP cyclohydrolase IB: folE2.
(4) 2,5-Diamino-6-(5'-triphosphoryl-3',4'-trihydroxy-2'-oxopentyl)-amino-4-oxopyrimidine <=> 7,8-Dihydroneopterin 3'-triphosphate. 7,8-Dihydroneopterin 3'-triphosphate + H2O <=> 2,5-Diamino-6-(5'-triphosphoryl-3',4'-trihydroxy-2'-oxopentyl)-amino-4-oxopyrimidine (R04639, EC 3.5.4.16). Catalysed by GTP cyclohydrolase IA: folE; GTP cyclohydrolase IB: folE2.
(5) 7,8-Dihydroneopterin 3'-triphosphate <=> Dihydroneopterin phosphate. Reaction R04638. No gene is listed for this step.
(6) Dihydroneopterin phosphate <=> 7,8-Dihydroneopterin. Reaction R04621. No gene is listed for this step.
* Alternative to steps 5-6: 7,8-Dihydroneopterin 3'-triphosphate <=> 7,8-Dihydroneopterin. 7,8-Dihydroneopterin 3'-triphosphate + 3 H2O <=> 7,8-Dihydroneopterin + 3 Orthophosphate (R04620, EC 3.1.3.1). Catalysed by alkaline phosphatase D: LOY40_02615, LOY40_04135.
(7) 7,8-Dihydroneopterin <=> 6-(Hydroxymethyl)-7,8-dihydropterin. 7,8-Dihydroneopterin <=> Glycolaldehyde + 6-(Hydroxymethyl)-7,8-dihydropterin (R03504, EC 4.1.2.25). Catalysed by 7,8-dihydroneopterin aldolase/epimerase/oxygenase: folB (LOY40_26375).
(8) 6-(Hydroxymethyl)-7,8-dihydropterin <=> 6-Hydroxymethyl-7,8-dihydropterin diphosphate. ATP + 6-(Hydroxymethyl)-7,8-dihydropterin <=> AMP + 6-Hydroxymethyl-7,8-dihydropterin diphosphate (R03503, EC 2.7.6.3). Catalysed by 2-amino-4-hydroxy-6-hydroxymethyldihydropteridine diphosphokinase: folK (LOY40_24540), folK (LOY40_26370).
(9) From the product of step 7: 6-(Hydroxymethyl)-7,8-dihydropterin <=> Dihydropteroate. 6-(Hydroxymethyl)-7,8-dihydropterin + 4-Aminobenzoate <=> Dihydropteroate + H2O (R03066, EC 2.5.1.15). Catalysed by dihydropteroate synthase: folP (LOY40_04005).
(10) From the product of step 8: 6-Hydroxymethyl-7,8-dihydropterin diphosphate <=> Dihydropteroate. 6-Hydroxymethyl-7,8-dihydropterin diphosphate + 4-Aminobenzoate <=> Diphosphate + Dihydropteroate (R03067, EC 2.5.1.15). Catalysed by dihydropteroate synthase: folP.
(11) Dihydropteroate <=> Dihydrofolate. ATP + Dihydropteroate + L-Glutamate <=> ADP + Orthophosphate + Dihydrofolate (R02237, EC 6.3.2.12, 6.3.2.17). Catalysed by dihydrofolate synthase / folylpolyglutamate synthase: folC (LOY40_19550).
(12) Dihydrofolate <=> Tetrahydrofolate. Tetrahydrofolate + NAD+ <=> Dihydrofolate + NADH + H+ (R00936, EC 1.5.1.3). Catalysed by dihydrofolate reductase: LOY40_27510; dihydromonapterin reductase / dihydrofolate reductase: folM (LOY40_04590). Alternatively: Tetrahydrofolate + NADP+ <=> Dihydrofolate + NADPH + H+ (R00939, EC 1.5.1.3). Catalysed by dihydrofolate reductase: LOY40_27510; dihydromonapterin reductase / dihydrofolate reductase: folM.

[De novo purine biosynthesis, PRPP + glutamine => IMP (module M00048, complete in this genome)]
(1) 5-Phospho-alpha-D-ribose 1-diphosphate + L-Glutamine <=> 5-Phosphoribosylamine. 5-Phosphoribosylamine + Diphosphate + L-Glutamate <=> L-Glutamine + 5-Phospho-alpha-D-ribose 1-diphosphate + H2O (R01072, EC 2.4.2.14). Catalysed by amidophosphoribosyltransferase: purF (LOY40_19535).
(2) 5-Phosphoribosylamine <=> 5'-Phosphoribosylglycinamide. ATP + 5-Phosphoribosylamine + Glycine <=> ADP + Orthophosphate + 5'-Phosphoribosylglycinamide (R04144, EC 6.3.4.13). Catalysed by phosphoribosylamine---glycine ligase: purD (LOY40_03360).
(3) 5'-Phosphoribosylglycinamide <=> 5'-Phosphoribosyl-N-formylglycinamide. 10-Formyltetrahydrofolate + 5'-Phosphoribosylglycinamide <=> Tetrahydrofolate + 5'-Phosphoribosyl-N-formylglycinamide (R04325, EC 2.1.2.2). Catalysed by phosphoribosylglycinamide formyltransferase 1: purN (LOY40_06975). Alternatively: Formate + ATP + 5'-Phosphoribosylglycinamide <=> ADP + Orthophosphate + 5'-Phosphoribosyl-N-formylglycinamide (R06974, EC 6.3.1.21). Catalysed by phosphoribosylglycinamide formyltransferase 2: purT (LOY40_05525).
(4) 5'-Phosphoribosyl-N-formylglycinamide <=> 2-(Formamido)-N1-(5'-phosphoribosyl)acetamidine. ATP + 5'-Phosphoribosyl-N-formylglycinamide + L-Glutamine + H2O <=> ADP + Orthophosphate + 2-(Formamido)-N1-(5'-phosphoribosyl)acetamidine + L-Glutamate (R04463, EC 6.3.5.3). Catalysed by phosphoribosylformylglycinamidine synthase: purL (LOY40_05445).
(5) 2-(Formamido)-N1-(5'-phosphoribosyl)acetamidine <=> Aminoimidazole ribotide. ATP + 2-(Formamido)-N1-(5'-phosphoribosyl)acetamidine <=> ADP + Orthophosphate + Aminoimidazole ribotide (R04208, EC 6.3.3.1). Catalysed by phosphoribosylformylglycinamidine cyclo-ligase: purM (LOY40_06980).
(6) Aminoimidazole ribotide <=> 5-Carboxyamino-1-(5-phospho-D-ribosyl)imidazole. ATP + Aminoimidazole ribotide + HCO3- <=> ADP + Orthophosphate + 5-Carboxyamino-1-(5-phospho-D-ribosyl)imidazole (R07404, EC 6.3.4.18). Catalysed by 5-(carboxyamino)imidazole ribonucleotide synthase: LOY40_28815.
(7) 5-Carboxyamino-1-(5-phospho-D-ribosyl)imidazole <=> 1-(5-Phospho-D-ribosyl)-5-amino-4-imidazolecarboxylate (R07405, EC 5.4.99.18). Catalysed by 5-(carboxyamino)imidazole ribonucleotide mutase: purE (LOY40_28820).
(8) 1-(5-Phospho-D-ribosyl)-5-amino-4-imidazolecarboxylate <=> 1-(5'-Phosphoribosyl)-5-amino-4-(N-succinocarboxamide)-imidazole. ATP + 1-(5-Phospho-D-ribosyl)-5-amino-4-imidazolecarboxylate + L-Aspartate <=> ADP + Orthophosphate + 1-(5'-Phosphoribosyl)-5-amino-4-(N-succinocarboxamide)-imidazole (R04591, EC 6.3.2.6). Catalysed by phosphoribosylaminoimidazole-succinocarboxamide synthase: LOY40_21615.
(9) 1-(5'-Phosphoribosyl)-5-amino-4-(N-succinocarboxamide)-imidazole <=> 1-(5'-Phosphoribosyl)-5-amino-4-imidazolecarboxamide. 1-(5'-Phosphoribosyl)-5-amino-4-(N-succinocarboxamide)-imidazole <=> Fumarate + 1-(5'-Phosphoribosyl)-5-amino-4-imidazolecarboxamide (R04559, EC 4.3.2.2). Catalysed by adenylosuccinate lyase: purB (LOY40_18640).
(10) 1-(5'-Phosphoribosyl)-5-amino-4-imidazolecarboxamide <=> 1-(5'-Phosphoribosyl)-5-formamido-4-imidazolecarboxamide. 10-Formyltetrahydrofolate + 1-(5'-Phosphoribosyl)-5-amino-4-imidazolecarboxamide <=> Tetrahydrofolate + 1-(5'-Phosphoribosyl)-5-formamido-4-imidazolecarboxamide (R04560, EC 2.1.2.3). Catalysed by phosphoribosylaminoimidazolecarboxamide formyltransferase / IMP cyclohydrolase: purH (LOY40_03365).
(11) 1-(5'-Phosphoribosyl)-5-formamido-4-imidazolecarboxamide <=> IMP. IMP + H2O <=> 1-(5'-Phosphoribosyl)-5-formamido-4-imidazolecarboxamide (R01127, EC 3.5.4.10). Catalysed by phosphoribosylaminoimidazolecarboxamide formyltransferase / IMP cyclohydrolase: purH.

[Pentose phosphate pathway (Pentose phosphate cycle) (module M00004, complete in this genome)]
(1) beta-D-Glucose 6-phosphate <=> D-Glucono-1,5-lactone 6-phosphate. beta-D-Glucose 6-phosphate + NADP+ <=> D-Glucono-1,5-lactone 6-phosphate + NADPH + H+ (R02736, EC 1.1.1.363, 1.1.1.49). Catalysed by glucose-6-phosphate 1-dehydrogenase: zwf (LOY40_12840), zwf (LOY40_22275). Alternatively: beta-D-Glucose 6-phosphate + NAD+ <=> D-Glucono-1,5-lactone 6-phosphate + NADH + H+ (R10907, EC 1.1.1.363). Catalysed by glucose-6-phosphate 1-dehydrogenase: zwf.
(2) D-Glucono-1,5-lactone 6-phosphate <=> 6-Phospho-D-gluconate. D-Glucono-1,5-lactone 6-phosphate + H2O <=> 6-Phospho-D-gluconate (R02035, EC 3.1.1.31). Catalysed by 6-phosphogluconolactonase: pgl (LOY40_22270); 6-phosphogluconolactonase: LOY40_11985.
